iJN678_Published (opencobra/cobratoolbox): Sulfur Cysteine and methionine metabolism
Organism: Synechocystis sp. PCC 6803
19 reactions and 18 genes.

1. sulfate adenylyltransferase, EC 2.7.7.4
   ATP + H+ + Sulfate → Diphosphate + Adenosine 5'-phosphosulfate  (cytosol)
   Genes: slr1165

2. adenylyl-sulfate kinase, EC 2.7.1.25
   ATP + Adenosine 5'-phosphosulfate → ADP + H+ + 3'-Phosphoadenylyl sulfate  (cytosol)
   Genes: slr0676

3. phosphoadenylyl-sulfate reductase (thioredoxin), EC 1.8.4.8
   3'-Phosphoadenylyl sulfate + Reduced thioredoxin → 2 H+ + Adenosine 3',5'-bisphosphate + Sulfite + Oxidized thioredoxin  (cytosol)
   Genes: slr1791

4. 3',5'-bisphosphate nucleotidase, EC 1.3.3.7
   H2O + Adenosine 3',5'-bisphosphate → Phosphate + AMP  (cytosol)
   Genes: sll0895

5. ferredoxin-sulfite reductase, EC 1.8.7.1
   8 H+ + 6 Reduced ferredoxin + Sulfite → 3 H2O + 6 Oxidized ferredoxin + Hydrogen sulfide  (cytosol)
   Genes: slr0963

6. cysteine synthase, EC 2.5.1.47
   O-Acetyl-L-serine + Hydrogen sulfide → H+ + Acetate + L-Cysteine  (cytosol)
   Genes: slr1842 or sll0712

7. cysteine transaminase, EC 2.6.1.1
   2-Oxoglutarate + L-Cysteine ⇌ L-Glutamate + Mercaptopyruvate  (cytosol)
   Genes: sll0402

8. Cysteinyl-tRNA synthetase, EC 6.1.1.16
   ATP + L-Cysteine + tRNA(Cys) → Diphosphate + AMP + L-Cysteinyl-tRNA(Cys)  (cytosol)
   Genes: slr0958

9. O-Acetyl-L-homoserine acetate-lyase (adding methanethiol), EC 2.5.1.49
   Hydrogen sulfide + O Acetyl L homoserine → H+ + Acetate + L-Homocysteine  (cytosol)

10. methionine synthase irreversible, EC 2.1.1.13
   L-Homocysteine + 5-Methyltetrahydrofolate → H+ + 5,6,7,8-Tetrahydrofolate + L-Methionine  (cytosol)
   Genes: slr0212

11. methionine adenosyltransferase, EC 2.5.1.6
   ATP + H2O + L-Methionine → Diphosphate + Phosphate + S-Adenosyl-L-methionine  (cytosol)
   Genes: sll0927

12. DNA (cytosine-5-)-methyltransferase, EC 2.1.1.37
   S-Adenosyl-L-methionine + DNA → H+ + S-Adenosyl-L-homocysteine + DNA 5-methylcytosine  (cytosol)
   Genes: slr0214

13. adenosylhomocysteinase, EC 3.3.1.1
   H2O + S-Adenosyl-L-homocysteine → Adenosine + L-Homocysteine  (cytosol)
   Genes: sll1234

14. Methionyl-tRNA synthetase, EC 6.1.1.10
   ATP + L-Methionine + tRNA(Met) → Diphosphate + AMP + L-Methionyl-tRNA (Met)  (cytosol)
   Genes: slr0649

15. Methionyl-tRNA formyltransferase, EC 2.1.2.9
   10-Formyltetrahydrofolate + L-Methionyl-tRNA (Met) → H+ + 5,6,7,8-Tetrahydrofolate + N-Formylmethionyl-tRNA  (cytosol)
   Genes: slr0070

16. serine O-acetyltransferase, irreversible, EC 2.3.1.30
   Acetyl-CoA + L-Serine → CoA + O-Acetyl-L-serine  (cytosol)
   Genes: slr1348

17. homoserine O-trans-acetylase, EC 2.3.1.31
   Acetyl-CoA + L-Homoserine → CoA + O Acetyl L homoserine  (cytosol)

18. 5'-methylthioadenosine phosphorylase, EC 2.4.2.28
   Phosphate + 5-Methylthioadenosine → Adenine + 5-Methylthio-5-deoxy-D-ribose 1-phosphate  (cytosol)
   Genes: sll0135

19. 5-methylthioribose-1-phosphate isomerase, EC 5.3.1.23
   5-Methylthio-5-deoxy-D-ribose 1-phosphate → 5-Methylthio-5-deoxy-D-ribulose 1-phosphate  (cytosol)
   Genes: slr1938